Cardiolipin Biosynthesis CL(20:5(5Z,8Z,11Z,14Z,17Z)/18:4(6Z,9Z,12Z,15Z)/18:4(6Z,9Z,12Z,15Z)/16:1(9Z)) (SMP0244532)

Organism: Homo sapiens
Category: Metabolite Pathway / Metabolic

Description:
Cardiolipin (CL) is an important component of the inner mitochondrial membrane where it constitutes about 20% of the total lipid composition. It is essential for the optimal function of numerous enzymes that are involved in mitochondrial energy metabolism (Wikipedia). Cardiolipin biosynthesis occurs mainly in the mitochondria, but there also exists an alternative synthesis route for CDP-diacylglycerol that takes place in the endoplasmic reticulum. This second route may supplement this pathway. All membrane-localized enzymes are coloured dark green in the image. First, dihydroxyacetone phosphate (or glycerone phosphate) from glycolysis is used by the cytosolic enzyme glycerol-3-phosphate dehydrogenase [NAD(+)] to synthesize sn-glycerol 3-phosphate. Second, the mitochondrial outer membrane enzyme glycerol-3-phosphate acyltransferase esterifies an acyl-group to the sn-1 position of sn-glycerol 3-phosphate to form 1-acyl-sn-glycerol 3-phosphate (lysophosphatidic acid or LPA). Third, the enzyme 1-acyl-sn-glycerol-3-phosphate acyltransferase converts LPA into phosphatidic acid (PA or 1,2-diacyl-sn-glycerol 3-phosphate) by esterifying an acyl-group to the sn-2 position of the glycerol backbone. PA is then transferred to the inner mitochondrial membrane to continue cardiolipin synthesis. Fourth, magnesium-dependent phosphatidate cytidylyltransferase catalyzes the conversion of PA into CDP-diacylglycerol. Fifth, CDP-diacylglycerol--glycerol-3-phosphate 3-phosphatidyltransferase synthesizes phosphatidylglycerophosphate (PGP). Sixth, phosphatidylglycerophosphatase and protein-tyrosine phosphatase dephosphorylates PGP to form phosphatidylglycerol (PG). Last, cardiolipin synthase catalyzes the synthesis of cardiolipin by transferring a phosphatidyl group from a second CDP-diacylglycerol to PG. It requires a divalent metal cation cofactor.

Reactions among these elements:
1. Dihydroxyacetone phosphate + NADH => Glycerol 3-phosphate + NAD; catalyst: Glycerol-3-phosphate dehydrogenase [NAD(+)], cytoplasmic (GPD1)
2. Eicosapentaenoyl-CoA + Glycerol 3-phosphate => Coenzyme A + LysoPA(20:5(5Z,8Z,11Z,14Z,17Z)/0:0); catalyst: Glycerol-3-phosphate acyltransferase (GPAM)

Proteins:
Glycerol-3-phosphate dehydrogenase [NAD(+)], cytoplasmic (GPD1, P21695); 1-Acyl-sn-glycerol-3-phosphate acyltransferase epsilon (AGPAT5, Q9NUQ2); Phosphatidate cytidylyltransferase 2 (CDS2, O95674); CDP-diacylglycerol--glycerol-3-phosphate 3-phosphatidyltransferase, mitochondrial (PGS1, Q32NB8); Phosphatidylglycerophosphatase and protein-tyrosine phosphatase 1 (PTPMT1, Q8WUK0); Cardiolipin synthase (CRLS1, Q9UJA2); Glycerol-3-phosphate acyltransferase

Genes in the diagram:
GPAM

Metabolites:
Coenzyme A; Cytidine monophosphate; Cytidine triphosphate; Dihydroxyacetone phosphate; Eicosapentaenoyl-CoA; Glycerol 3-phosphate; Hydrogen Ion; LysoPA(20:5(5Z,8Z,11Z,14Z,17Z)/0:0); NAD; NADH; PA(20:5(5Z,8Z,11Z,14Z,17Z)/18:4(6Z,9Z,12Z,15Z)); PG(16:0/16:0); Phosphate; Pyrophosphate; Stearidonoyl-CoA; Water

References:
PMID 16678169, PMID 21173190, PMID 22409430, PMID 18238778, PMID 16460752, PMID 24549054, PMID 7772607, PMID 14702039, PMID 17974005